One subsystem of Model Exported from COBRA Toolbox (emilpaulitz/PCM), a genome-scale metabolic model of an organism or community that the file does not name: 4 reactions and 9 genes.

1. isopentenyl-diphosphate Delta3-Delta2-isomerase, EC 5.3.3.2
   [PR0101] Isopentenyl_diphosphate <-> Dimethylallyl_diphosphate  (chloroplast)
   Genes: Lj1g3v2823900.1

2. (R)-mevalonate:NADP+ oxidoreductase (CoA acylating), EC 1.1.1.34
   2 NADP+ + CoA + 2 H+, proton + (R)-Mevalonate <-> 2 NADPH + (S)-3-Hydroxy-3-methylglutaryl-CoA  (chloroplast)
   Genes: Lj0g3v0018799.1 or Lj0g3v0268939.1
   Note: Imported from aragem model, gpr from Uniprot

3. acetyl-CoA:acetyl-CoA C-acetyltransferase, EC 2.3.1.16, 2.3.1.9
   2 [FA0705] CoA 2:0 [Acetyl coenzyme A] + 4 H+, proton <-> CoA + Acetoacetyl-CoA  (chloroplast)
   Genes: Lj2g3v3339520.1 or Lj2g3v3339520.2 or Lj4g3v0099340.2
   Note: Evidence and GPR from Uniprot or BRENDA

4. acetyl-CoA:acetoacetyl-CoA C-acetyltransferase (thioester-hydrolysing, carboxymethyl-forming), EC 2.3.3.10
   H2O, water + [FA0705] CoA 2:0 [Acetyl coenzyme A] + Acetoacetyl-CoA -> CoA + (S)-3-Hydroxy-3-methylglutaryl-CoA  (chloroplast)
   Genes: Potri.003G120300 or Potri.001G111700 or Potri.003G120400
   Note: Evidence and GPR from Uniprot or BRENDA

Subsystem: MetaCyc:mevalonate pathway I (eukaryotes and bacteria)